Aminoacyl-tRNA biosynthesis in an organism or community that the file does not name
Subsystem of workspaceWorkingMsiModel25Aug (franciscozorrilla/Chalmers-iGEM2018), a genome-scale metabolic model of an organism or community that the file does not name. It holds 20 reactions.

reaction | equation | compartment | EC | gene rule | PMID
HMR_5130 | m01371c + m03081c + m03101c -> m01334c + m02421c + m02759c | several | 6.1.1.1 | - | -
HMR_5131 | m01307c + m01371c + m03063c -> m01334c + m02335c + m02759c | several | 6.1.1.7 | - | -
HMR_5132 | m01365c + m01371c + m03064c -> m01334c + m02340c + m02759c | several | 6.1.1.19 | - | -
HMR_5133 | m01369c + m01371c + m03065c -> m01334c + m02341c + m02759c | several | 6.1.1.22 | - | -
HMR_5134 | m01370c + m01371c + m03066c -> m01334c + m02342c + m02759c | several | 6.1.1.12 | - | -
HMR_5135 | m01371c + m01628c + m03067c -> m01334c + m02351c + m02759c | several | 6.1.1.16 | - | -
HMR_5136 | m01371c + m01975c + m03068c -> m01334c + m02376c + m02759c | several | 6.1.1.18 | - | -
HMR_5137 | m01371c + m01974c + m03069c -> m01334c + m02377c + m02759c | several | 6.1.1.17 | - | -
HMR_5138 | m01371c + m01986c + m03070c -> m01334c + m02006c + m02759c | several | 6.1.1.14 | - | -
HMR_5139 | m01371c + m02125c + m03071c -> m01334c + m02380c + m02759c | several | 6.1.1.21 | - | -
HMR_5140 | m01371c + m02184c + m03072c -> m01334c + m02401c + m02759c | several | 6.1.1.5 | - | -
HMR_5141 | m01371c + m02360c + m03073c -> m01334c + m02404c + m02759c | several | 6.1.1.4 | - | -
HMR_5142 | m01371c + m02426c + m03074c -> m01334c + m02405c + m02759c | several | 6.1.1.6 | - | -
HMR_5143 | m01371c + m02471c + m03075c -> m01334c + m02408c + m02759c | several | 6.1.1.10 | - | -
HMR_5145 | m01371c + m02724c + m03076c -> m01334c + m02412c + m02759c | several | 6.1.1.20 | - | -
HMR_5146 | m01371c + m02770c + m03077c -> m01334c + m02415c + m02759c | several | 6.1.1.15 | - | -
HMR_5147 | m01371c + m02896c + m03078c -> m01334c + m02416c + m02759c | several | 6.1.1.11 | - | -
HMR_5148 | m01371c + m02993c + m03079c -> m01334c + m02419c + m02759c | several | 6.1.1.3 | - | -
HMR_5149 | m01371c + m03080c + m03089c -> m01334c + m02420c + m02759c | several | 6.1.1.2 | - | -
HMR_5150 | m01371c + m03082c + m03135c -> m01334c + m02423c + m02759c | several | 6.1.1.9 | - | -